457389.0 (lanl/friendlyNets): Fatty Acid Degradation
Organism: Bacteroides sp. 3_1_13
8 reactions and 1 gene.
The model file names no subsystems; reactions are grouped by the subsystem or pathway that their identifiers have in BiGG, VMH, KEGG or MetaCyc, so a group may be only a fragment of its pathway.

1. Octanoyl-CoA:oxygen 2-oxidoreductase, EC 1.3.3.6, 1.3.99.-, 1.3.99.13
   FAD + Octanoyl-CoA + H+ <=> FADH2 + (2E)-Octenoyl-CoA  (cytosol)
   Genes: WP_007748504.1

2. Lauroyl-CoA:(acceptor) 2,3-oxidoreductase, EC 1.3.3.6, 1.3.99.-, 1.3.99.13
   Lauroyl-CoA + FAD + H+ <=> (2E)-Dodecenoyl-CoA + FADH2  (cytosol)
   Genes: WP_007748504.1

3. Decanoyl-CoA:(acceptor) 2,3-oxidoreductase, EC 1.3.3.6, 1.3.99.-, 1.3.99.13
   Decanoyl-CoA + FAD + H+ <=> (2E)-Decenoyl-CoA + FADH2  (cytosol)
   Genes: WP_007748504.1

4. Glutaryl-CoA:(acceptor) 2,3-oxidoreductase (decarboxylating), EC 1.3.99.7
   Glutaryl-CoA + FAD + H+ => Crotonyl-CoA + CO2 + FADH2  (cytosol)
   Genes: WP_007748504.1

5. Butanoyl-CoA:oxygen 2-oxidoreductase, EC 1.3.3.6, 1.3.8.1, 1.3.99.-
   Crotonyl-CoA + FADH2 => Butyryl-CoA + FAD + H+  (cytosol)
   Genes: WP_007748504.1

6. Tetradecanoyl-CoA:(acceptor) 2,3-oxidoreductase, EC 1.3.3.6, 1.3.99.-, 1.3.99.13
   FAD + H+ + Myristoyl-CoA <=> (2E)-Tetradecenoyl-CoA + FADH2  (cytosol)
   Genes: WP_007748504.1

7. Palmitoyl-CoA:oxygen 2-oxidoreductase, EC 1.3.3.6, 1.3.8.9, 1.3.99.-
   FAD + H+ + Palmitoyl-CoA <=> (2E)-Hexadecenoyl-CoA + FADH2  (cytosol)
   Genes: WP_007748504.1

8. Hexanoyl-CoA:(acceptor) 2,3-oxidoreductase, EC 1.3.3.6, 1.3.8.1, 1.3.99.-
   Hexanoyl-CoA + FAD + H+ <=> (2E)-Hexenoyl-CoA + FADH2  (cytosol)
   Genes: WP_007748504.1